Glycerolipid metabolism in Mycobacterium intracellulare ATCC 13950
Subsystem of 487521.10 (emmamglass/ProbioticsAndWomensHealth), a genome-scale metabolic model of Mycobacterium intracellulare ATCC 13950. It holds 8 reactions and 57 genes.
The model file names no subsystems; reactions are grouped by the subsystem or pathway that their identifiers have in BiGG, VMH, KEGG or MetaCyc, so a group may be only a fragment of its pathway.
Identifiers like mia:OCU_33900 are KEGG genes, often of other species, which seem to stand in for this genome's matching genes.

- D-Glyceraldehyde + H2O + NAD -> Glycerate + NADH + 2 H+ in the cytosol. D-Glyceraldehyde:Nad+ Oxidoreductase (EC 1.2.1.3), encoded by mia:OCU_33900 or mia:OCU_08010 or mit:OCO_50310 or mit:OCO_12500 or mia:OCU_41230 or mia:OCU_48610 or mit:OCO_14280 or mit:OCO_49740 or mia:OCU_17300 or mft:XA26_02710 or mit:OCO_13440 or mia:OCU_11780 or mit:OCO_06050 or mit:OCO_19020 or rop:ROP_pROB01-04030 or psea:WY02_17810 or bxe:Bxe_A0172 or mia:OCU_13130 or mchi:AN480_05245.
- Triglyceride + CoA <-> 1,2-Diacyl-sn-glycerol + Acyl-CoA in the cytosol. Acyl-Coa:1,2-Diacyl-Sn-Glycerol O-Acyltransferase (EC 2.3.1.20), encoded by mit:OCO_28480 or mchi:AN480_13940 or mia:OCU_03150 or mit:OCO_06300 or mit:OCO_17540 or mchi:AN480_10000 or rhs:A3Q41_00978 or mit:OCO_40570 or gom:D7316_03457 or mkn:MKAN_24280 or mir:OCQ_49750 or mit:OCO_31970 or mit:OCO_50130 or mdu:MDUV_11680 or mit:OCO_32050 or myo:OEM_02280 or mhad:B586_12985 or mia:OCU_47850.
- H2O + 1,2-Diacyl-sn-glycerol <-> Glyceride + Carboxylic acid + H+ in the cytosol. Diacylglycerol Acylhydrolase (EC 3.1.1.3, 3.1.1.79), encoded by lal:AT746_06250 or mab:MAB_4351 or mcx:BN42_41116 or mcz:BN45_60087 or mmae:MMARE11_14600 or rhs:A3Q41_01124 or mkn:MKAN_22565 or mli:MULP_01676 or mmi:MMAR_1547.
- H2O + Glyceride <-> Glycerol + Carboxylic acid + H+ in the cytosol. Monoacylglycerol Acylhydrolase (EC 3.1.1.23, 3.1.1.79), encoded by spir:CWM47_29270 or dvn:HQ394_02135 or rhw:BFN03_00240.
- ATP + Glycerol <-> ADP + H+ + Glycerol-3-phosphate in the cytosol. ATP:glycerol 3-phosphotransferase (EC 2.7.1.30), encoded by mia:OCU_03660.
- Glycerol-3-phosphate + H2O -> Glycerol + Phosphate in the cytosol. Sn-Glycerol-3-Phosphate Phosphohydrolase (EC 3.1.3.21), encoded by mhib:MHIB_13000 or jte:ASJ30_01335 or mia:OCU_29130.
- ATP + 1,2-Diacyl-sn-glycerol <-> ADP + H+ + 1,2-diacyl-sn-glycerol 3-phosphate in the cytosol. ATP:1,2-diacylglycerol 3-phosphotransferase (EC 2.7.1.107), encoded by bcn:Bcen_1660 or mia:OCU_21890 or obt:OPIT5_20240 or acp:A2cp1_3831.
- H2O + Triglyceride <-> 1,2-Diacyl-sn-glycerol + H+ + Fatty acid in the cytosol. Triacylglycerol acylhydrolase (EC 3.1.1.3), encoded by lal:AT746_06250 or mab:MAB_4351 or mcx:BN42_41116 or mcz:BN45_60087 or mmae:MMARE11_14600 or rhs:A3Q41_01124 or mkn:MKAN_22565 or mli:MULP_01676 or mmi:MMAR_1547.

Genes: mia:OCU_33900, mia:OCU_08010, mit:OCO_50310, mit:OCO_12500, mia:OCU_41230, mia:OCU_48610, mit:OCO_14280, mit:OCO_49740, mia:OCU_17300, mft:XA26_02710, mit:OCO_13440, mia:OCU_11780, mit:OCO_06050, mit:OCO_19020, rop:ROP_pROB01-04030, psea:WY02_17810, bxe:Bxe_A0172, mia:OCU_13130, mchi:AN480_05245, mit:OCO_28480, mchi:AN480_13940, mia:OCU_03150, mit:OCO_06300, mit:OCO_17540, mchi:AN480_10000, rhs:A3Q41_00978, mit:OCO_40570, gom:D7316_03457, mkn:MKAN_24280, mir:OCQ_49750, mit:OCO_31970, mit:OCO_50130, mdu:MDUV_11680, mit:OCO_32050, myo:OEM_02280, mhad:B586_12985, mia:OCU_47850, lal:AT746_06250, mab:MAB_4351, mcx:BN42_41116, mcz:BN45_60087, mmae:MMARE11_14600, rhs:A3Q41_01124, mkn:MKAN_22565, mli:MULP_01676, mmi:MMAR_1547, spir:CWM47_29270, dvn:HQ394_02135, rhw:BFN03_00240, mhib:MHIB_13000, jte:ASJ30_01335, mia:OCU_29130, bcn:Bcen_1660, mia:OCU_21890, obt:OPIT5_20240, acp:A2cp1_3831, mia:OCU_03660